# Thiamine metabolism - Mycobacterium tuberculosis KZN 4207
KEGG pathway mtk00730
Organism: Mycobacterium tuberculosis KZN 4207 (Prokaryotes > Bacteria > Actinomycetota > Mycobacterium)
The steps and any description are KEGG's general ones. This genome's genes are matched to them by orthology.
Class: Metabolism > Metabolism of cofactors and vitamins

## Thiamine biosynthesis, prokaryotes, AIR (+ DXP/glycine) => TMP/TPP (module M00895, partly present)
1) Sulfur-carrier protein => Adenylyl-[sulfur-carrier protein]. Reaction R07459. No gene is listed for this step.
2) Adenylyl-[sulfur-carrier protein] => Thiocarboxy-[sulfur-carrier protein]. Reaction R07461. No gene is listed for this step.
3) New starting compound: Glycine => Iminoglycine. Glycine + Oxygen <=> Iminoglycine + Hydrogen peroxide (R07463, EC 1.4.3.19). Catalysed by glycine oxidase: TBSG_00419.
4) 1-Deoxy-D-xylulose 5-phosphate + Iminoglycine + Thiocarboxy-[sulfur-carrier protein] => 2-[(2R,5Z)-2-Carboxy-4-methylthiazol-5(2H)-ylidene]ethyl phosphate. 1-Deoxy-D-xylulose 5-phosphate + Iminoglycine + Thiocarboxy-[sulfur-carrier protein] <=> 2-[(2R,5Z)-2-Carboxy-4-methylthiazol-5(2H)-ylidene]ethyl phosphate + Sulfur-carrier protein + 2 H2O (R10247, EC 2.8.1.10). Catalysed by thiazole synthase: TBSG_00421.
5) 2-[(2R,5Z)-2-Carboxy-4-methylthiazol-5(2H)-ylidene]ethyl phosphate => 2-(2-Carboxy-4-methylthiazol-5-yl)ethyl phosphate. Reaction R09977. No gene is listed for this step.
6) New starting compound: Aminoimidazole ribotide => 4-Amino-2-methyl-5-(phosphooxymethyl)pyrimidine. Aminoimidazole ribotide + S-Adenosyl-L-methionine <=> 4-Amino-2-methyl-5-(phosphooxymethyl)pyrimidine + 5'-Deoxyadenosine + L-Methionine + Formate + CO (R03472, EC 4.1.99.17). Catalysed by phosphomethylpyrimidine synthase: TBSG_00427.
7) 4-Amino-2-methyl-5-(phosphooxymethyl)pyrimidine => 4-Amino-5-hydroxymethyl-2-methylpyrimidine diphosphate. ATP + 4-Amino-2-methyl-5-(phosphooxymethyl)pyrimidine <=> ADP + 4-Amino-5-hydroxymethyl-2-methylpyrimidine diphosphate (R04509, EC 2.7.4.7). Catalysed by hydroxymethylpyrimidine/phosphomethylpyrimidine kinase: TBSG_00426.
8) 4-Amino-5-hydroxymethyl-2-methylpyrimidine diphosphate + 2-(2-Carboxy-4-methylthiazol-5-yl)ethyl phosphate => Thiamin monophosphate. 4-Amino-5-hydroxymethyl-2-methylpyrimidine diphosphate + 2-(2-Carboxy-4-methylthiazol-5-yl)ethyl phosphate <=> Thiamin monophosphate + Diphosphate + CO2 (R10712, EC 2.5.1.3). Catalysed by thiamine-phosphate pyrophosphorylase: TBSG_00418.
9) Thiamin monophosphate => Thiamin diphosphate. ATP + Thiamin monophosphate <=> ADP + Thiamin diphosphate (R00617, EC 2.7.4.16). Catalysed by thiamine-monophosphate kinase: TBSG_00999.

## Thiamine salvage pathway, HMP/HET => TMP (module M00899, partly present)
1) 5-(2-Hydroxyethyl)-4-methylthiazole => 4-Methyl-5-(2-phosphooxyethyl)thiazole. Reaction R04448. No gene is listed for this step.
2) New starting compound: 4-Amino-5-hydroxymethyl-2-methylpyrimidine => 4-Amino-2-methyl-5-(phosphooxymethyl)pyrimidine. ATP + 4-Amino-5-hydroxymethyl-2-methylpyrimidine <=> ADP + 4-Amino-2-methyl-5-(phosphooxymethyl)pyrimidine (R03471, EC 2.7.1.49). Catalysed by hydroxymethylpyrimidine/phosphomethylpyrimidine kinase: TBSG_00426.
3) 4-Amino-2-methyl-5-(phosphooxymethyl)pyrimidine => 4-Amino-5-hydroxymethyl-2-methylpyrimidine diphosphate. Reaction R04509 (TBSG_00426), as in step 7 of module M00895.
4) 4-Amino-5-hydroxymethyl-2-methylpyrimidine diphosphate + 4-Methyl-5-(2-phosphooxyethyl)thiazole => Thiamin monophosphate. 4-Amino-5-hydroxymethyl-2-methylpyrimidine diphosphate + 4-Methyl-5-(2-phosphooxyethyl)thiazole <=> Diphosphate + Thiamin monophosphate (R03223, EC 2.5.1.3). Catalysed by thiamine-phosphate pyrophosphorylase: TBSG_00418.

## Further reactions
* Thiamin monophosphate => Thiamine. Thiamin monophosphate + H2O <=> Thiamine + Orthophosphate (R02135, EC 3.1.3.100). Catalysed by ribosome biogenesis GTPase / thiamine phosphate phosphatase: TBSG_03299.
* Thiamin diphosphate => Thiamin monophosphate. Thiamin diphosphate + H2O <=> Thiamin monophosphate + Orthophosphate (R00615, EC 3.6.1.-). Catalysed by ribosome biogenesis GTPase / thiamine phosphate phosphatase: TBSG_03299.
* Thiamin diphosphate => Thiamin triphosphate. Thiamin diphosphate + ADP <=> Thiamin triphosphate + AMP (R11319, EC 2.7.4.3). Catalysed by adenylate kinase: TBSG_00751.
* D-Glyceraldehyde 3-phosphate + Pyruvate => 1-Deoxy-D-xylulose 5-phosphate. Pyruvate + D-Glyceraldehyde 3-phosphate <=> 1-Deoxy-D-xylulose 5-phosphate + CO2 (R05636, EC 2.2.1.7). Catalysed by 1-deoxy-D-xylulose-5-phosphate synthase: TBSG_01302, TBSG_03453.
* [Enzyme]-cysteine + L-Cysteine => [Enzyme]-S-sulfanylcysteine. [Enzyme]-cysteine + L-Cysteine <=> [Enzyme]-S-sulfanylcysteine + L-Alanine (R07460, EC 2.8.1.7). Catalysed by cysteine desulfurase: TBSG_00949.
